Genome-scale model of Yarrowia lipolytica W29 (yhong075-sketch/iyali26_gem): Transport, ER membrane
Organism: Yarrowia lipolytica
55 reactions.

1. laurate transport, cytoplasm-ER membrane (R1569)
   laurate [cytoplasm] <=> laurate [endosomal membrane]

2. myristate transport, cytoplasm-ER membrane (R1570)
   myristate [cytoplasm] <=> myristate [endosomal membrane]

3. palmitate transport, cytoplasm-ER membrane (R1571)
   palmitate [cytoplasm] <=> palmitate [endosomal membrane]

4. palmitoleate transport, cytoplasm-ER membrane (R1572)
   palmitoleate [cytoplasm] <=> palmitoleate [endosomal membrane]

5. stearate transport, cytoplasm-ER membrane (R1573)
   stearate [cytoplasm] <=> stearate [endosomal membrane]

6. oleate transport, cytoplasm-ER membrane (R1574)
   oleate [cytoplasm] <=> oleate [endosomal membrane]

7. malonyl-CoA transport, cytoplasm-ER membrane (R1575)
   malonyl-CoA [cytoplasm] <=> malonyl-CoA [endosomal membrane]
   MetaNetX MNXR189578

8. lauroyl-CoA transport, cytoplasm-ER membrane (R1576)
   lauroyl-CoA [cytoplasm] <=> lauroyl-CoA [endosomal membrane]

9. myristoyl-CoA transport, cytoplasm-ER membrane (R1577)
   myristoyl-CoA [cytoplasm] <=> myristoyl-CoA [endosomal membrane]

10. palmitoyl-CoA transport, cytoplasm-ER membrane (R1578)
   palmitoyl-CoA [cytoplasm] <=> palmitoyl-CoA [endosomal membrane]
   MetaNetX MNXR188676

11. palmitoleoyl-CoA transport, cytoplasm-ER membrane (R1579)
   palmitoleoyl-CoA [cytoplasm] <=> palmitoleoyl-CoA [endosomal membrane]

12. stearoyl-CoA transport, cytoplasm-ER membrane (R1580), EC 3.6.3.47
   stearoyl-CoA [cytoplasm] <=> stearoyl-CoA [endosomal membrane]
   MetaNetX MNXR188872

13. oleoyl-CoA transport, cytoplasm-ER membrane (R1581)
   oleoyl-CoA [cytoplasm] <=> oleoyl-CoA [endosomal membrane]

14. icosanoyl-CoA transport, cytoplasm-ER membrane (R1582)
   icosanoyl-CoA [cytoplasm] <=> icosanoyl-CoA [endosomal membrane]

15. docosanoyl-CoA transport, cytoplasm-ER membrane (R1583)
   docosanoyl-CoA [cytoplasm] <=> docosanoyl-CoA [endosomal membrane]

16. tetracosanoyl-CoA transport, cytoplasm-ER membrane (R1584)
   tetracosanoyl-CoA [cytoplasm] <=> tetracosanoyl-CoA [endosomal membrane]
   MetaNetX MNXR188325

17. hexacosanoyl-CoA transport, cytoplasm-ER membrane (R1585)
   hexacosanoyl-CoA [cytoplasm] <=> hexacosanoyl-CoA [endosomal membrane]

18. H+ transport, cytoplasm-ER membrane (R1586)
   H+_p+1 [cytoplasm] <=> H+_p+1 [endosomal membrane]
   MetaNetX MNXR02

19. H2O transport, cytoplasm-ER membrane (R1587)
   H2O [cytoplasm] <=> H2O [endosomal membrane]
   Rhea 29667, 29668; MetaNetX MNXR98641

20. CO2 transport, cytoplasm-ER membrane (R1588)
   carbon dioxide [cytoplasm] <=> carbon dioxide [endosomal membrane]
   Rhea 74891, 74892; MetaNetX MNXR96810

21. coenzyme A transport, cytoplasm-ER membrane (R1589)
   coenzyme A [cytoplasm] <=> coenzyme A [endosomal membrane]
   MetaNetX MNXR96815

22. NADPH transport, cytoplasm-ER membrane (R1590)
   NADPH [cytoplasm] <=> NADPH [endosomal membrane]
   MetaNetX MNXR101894

23. NADP(+) transport, cytoplasm-ER membrane (R1591)
   NADP(+)_C21H28N7O17P3 [cytoplasm] <=> NADP(+)_C21H28N7O17P3 [endosomal membrane]
   MetaNetX MNXR101896

24. O2 transport, cytoplasm-ER membrane (R1592)
   oxygen [cytoplasm] <=> oxygen [endosomal membrane]
   MetaNetX MNXR102090

25. NADH transport, cytoplasm-ER membrane (R1593)
   NADH [cytoplasm] <=> NADH [endosomal membrane]
   MetaNetX MNXR101881

26. NAD transport, cytoplasm-ER membrane (R1594)
   NAD [cytoplasm] <=> NAD [endosomal membrane]
   Rhea 65408, 65409; MetaNetX MNXR101900

27. glycerol 3-phosphate transport, cytoplasm-ER membrane (R1595)
   glycerol 3-phosphate [cytoplasm] <=> glycerol 3-phosphate [endosomal membrane]
   Rhea 34967, 34968; MetaNetX MNXR100308

28. dihydroxyacetone phosphate transport, cytoplasm-ER membrane (R1596)
   dihydroxyacetone phosphate [cytoplasm] <=> dihydroxyacetone phosphate [endosomal membrane]
   MetaNetX MNXR97366

29. diphosphate transport, cytoplasm-ER membrane (R1597)
   diphosphate [cytoplasm] <=> diphosphate [endosomal membrane]
   MetaNetX MNXR103112

30. phosphate transport, cytoplasm-ER membrane (R1598)
   phosphate [cytoplasm] <=> phosphate [endosomal membrane]
   Rhea 32823, 32824; MetaNetX MNXR146072

31. CTP transport, cytoplasm-ER membrane (R1599)
   CTP [cytoplasm] <=> CTP [endosomal membrane]
   Rhea 73651, 73652; MetaNetX MNXR190852

32. CDP transport, cytoplasm-ER membrane (R1600)
   CDP [cytoplasm] <=> CDP [endosomal membrane]
   MetaNetX MNXR190804

33. CMP transport, cytoplasm-ER membrane (R1601)
   CMP [cytoplasm] <=> CMP [endosomal membrane]
   MetaNetX MNXR190820

34. CDP-ethanolamine transport, cytoplasm-ER membrane (R1602)
   CDP-ethanolamine [cytoplasm] <=> CDP-ethanolamine [endosomal membrane]
   MetaNetX MNXR189600

35. CDP-choline transport, cytoplasm-ER membrane (R1603)
   CDP-choline [cytoplasm] <=> CDP-choline [endosomal membrane]
   MetaNetX MNXR105436

36. ATP transport, cytoplasm-ER membrane (R1604)
   ATP [cytoplasm] <=> ATP [endosomal membrane]
   Rhea 75687, 75688; MetaNetX MNXR96140

37. AMP transport, cytoplasm-ER membrane (R1605)
   AMP [cytoplasm] <=> AMP [endosomal membrane]
   MetaNetX MNXR95830

38. L-serine transport, cytoplasm-ER membrane (R1606)
   L-serine [cytoplasm] <=> L-serine [endosomal membrane]
   Rhea 35031, 35032; MetaNetX MNXR104354

39. myo-inositol transport, cytoplasm-ER membrane (R1607)
   myo-inositol [cytoplasm] <=> myo-inositol [endosomal membrane]
   Rhea 32867, 32868; MetaNetX MNXR188269

40. S-adenosyl-L-methionine transport, cytoplasm-ER membrane (R1608)
   S-adenosyl-L-methionine [cytoplasm] <=> S-adenosyl-L-methionine [endosomal membrane]
   MetaNetX MNXR198603

41. S-adenosyl-L-homocysteine transport, cytoplasm-ER membrane (R1609)
   S-adenosyl-L-homocysteine [cytoplasm] <=> S-adenosyl-L-homocysteine [endosomal membrane]
   MetaNetX MNXR190623

42. episterol transport, cytoplasm-ER membrane (R1610)
   episterol [cytoplasm] <=> episterol [endosomal membrane]
   MetaNetX MNXR97944

43. fecosterol transport, cytoplasm-ER membrane (R1611)
   fecosterol [cytoplasm] <=> fecosterol [endosomal membrane]
   MetaNetX MNXR99529

44. lanosterol transport, cytoplasm-ER membrane (R1612)
   lanosterol [cytoplasm] <=> lanosterol [endosomal membrane]
   MetaNetX MNXR101014

45. ergosterol transport, cytoplasm-ER membrane (R1613)
   ergosterol [cytoplasm] <=> ergosterol [endosomal membrane]
   MetaNetX MNXR97950

46. zymosterol transport, cytoplasm-ER membrane (R1614)
   zymosterol [cytoplasm] <=> zymosterol [endosomal membrane]
   MetaNetX MNXR105285

47. sn-glycero-3-phosphocholine transport, ER membrane-cytoplasm (R1615)
   sn-glycero-3-phosphocholine [endosomal membrane] <=> sn-glycero-3-phosphocholine [cytoplasm]

48. phosphatidyl-L-serine transport, ER membrane-cytoplasm (R1704)
   phosphatidyl-L-serine [endosomal membrane] <=> phosphatidyl-L-serine [cytoplasm]

49. phosphatidylcholine transport, ER membrane-cytoplasm (R1705)
   phosphatidylcholine [endosomal membrane] <=> phosphatidylcholine [cytoplasm]
   MetaNetX MNXR156961

50. phosphatidylethanolamine transport, ER membrane-cytoplasm (R1706)
   phosphatidylethanolamine [endosomal membrane] <=> phosphatidylethanolamine [cytoplasm]

51. triglyceride transport, ER membrane-cytoplasm (R1707)
   triglyceride [endosomal membrane] <=> triglyceride [cytoplasm]
   MetaNetX MNXR206954

52. diglyceride transport, cytoplasm-ER membrane (R1776)
   diglyceride [cytoplasm] <=> diglyceride [endosomal membrane]

53. 1-phosphatidyl-1D-myo-inositol transport, cytoplasm-ER membrane (R1777)
   1-phosphatidyl-1D-myo-inositol [cytoplasm] <=> 1-phosphatidyl-1D-myo-inositol [endosomal membrane]
   MetaNetX MNXR102336

54. linoleoyl-CoA transport, cytoplasm-ER membrane (R1878)
   linoleoyl-CoA [cytoplasm] <=> linoleoyl-CoA [endosomal membrane]
   MetaNetX MNXR104598

55. Glyceron phosphate transport (R2091)
   acylglycerone phosphate [endosomal membrane] <=> Glyceron phosphate [cytoplasm]